Nitrogen metabolism in Photobacterium profundum SS9
Subsystem of Photobacterium profundum SS9 (ModelSEED/ProjectNotebooks), a genome-scale metabolic model of Photobacterium profundum SS9. It holds 6 reactions and 10 genes.
The model file names no subsystems; reactions are grouped by the subsystem or pathway that their identifiers have in BiGG, VMH, KEGG or MetaCyc, so a group may be only a fragment of its pathway.

1. Nitrous-oxide:(acceptor) oxidoreductase (NO-forming) (rxn01806), EC 1.7.1.14
   NADH + 2 H+ + 2 NO ⇌ NAD + H2O + Nitrous oxide  (cytosol)
   Genes: peg_1131 or peg_1130

2. Carbonic acid hydro-lyase (rxn00102), EC 4.2.1.1
   H2CO3 + H+ ⇌ H2O + CO2  (cytosol)
   Genes: peg_5569 or peg_5395

3. carbamate hydro-lyase (rxn05064), EC 3.5.1.110, 4.2.1.104
   Carbamate + 2 H+ ⇌ NH3 + CO2  (cytosol)
   Genes: none (spontaneous)

4. ammonia:ferricytochrome-c oxidoreductase (rxn03978), EC 1.7.2.2
   NH3 + 2 H2O + 6 Cytochrome c3+ ⇌ 6 Cytochrome c2+ + Nitrite + 8 H+  (cytosol)
   Genes: peg_3508

5. ammonium-hydroxide:NADP+ oxidoreductase (rxn00568), EC 1.6.6.-, 1.7.1.15, 1.7.1.4
   3 NADH + Nitrite + 5 H+ → NH3 + 3 NAD + 2 H2O  (cytosol)
   Genes: peg_4797 or peg_4798 or peg_3682 or peg_3683 or peg_4801

6. ammonium-hydroxide:NAD(P)+ oxidoreductase (rxn00569), EC 1.7.1.4
   3 NADPH + Nitrite + 5 H+ → 3 NADP + NH3 + 2 H2O  (cytosol)
   Genes: peg_4797 or peg_4798 or peg_3682 or peg_3683